Phosphatidylcholine Biosynthesis PC(22:5(4Z,7Z,10Z,13Z,16Z)/16:1(9Z)) (SMP0150409, PW152078)

Organism: Bos taurus
Category: Metabolite Pathway / Metabolic
Propagated by homology from SMP0014915

Description
Phosphatidylcholines (PC) are a class of phospholipids that incorporate a phosphocholine headgroup into a diacylglycerol backbone. They are the most abundant phospholipid in eukaryotic cell membranes and has both structural and signalling roles. In eukaryotes, there exist two phosphatidylcholine biosynthesis pathways: the Kennedy pathway and the methylation pathway. The Kennedy pathway begins with the direct phosphorylation of free choline into phosphocholine followed by conversion into CDP-choline and subsequently phosphatidylcholine. It is the major synthesis route in animals. The methylation pathway involves the 3 successive methylations of phosphatidylethanolamine to form phosphatidylcholine. The first reaction of the Kennedy pathway involves the cytosol-localized enzyme choline/ethanolamine kinase catalyzing the conversion of choline into phosphocholine. Second, choline-phosphate cytidylyltransferase, localized to the endoplasmic reticulum membrane, catalyzes the conversion of phosphocholine to CDP-choline. Last, choline/ethanolaminephosphotransferase catalyzes phosphatidylcholine biosynthesis from CDP-choline. It requires either magnesium or manganese ions as cofactors. A parallel Kennedy pathway forms phosphatidylethanolamine from ethanolamine - the only difference being a different enzyme, ethanolamine-phosphate cytidylyltransferase, catalyzing the second step. Phosphatidylethanolamine is also synthesized from phosphatidylserine in the mitochondrial membrane by phosphatidylserine decarboxylase. Phosphatidylethanolamine funnels into the methylation pathway in which phosphatidylethanolamine N-methyltransferase (PEMT) then catalyzes three sequential N-methylation steps to convert phosphatidylethanolamine to phosphatidylcholine. PEMT uses S-adenosyl-L-methionine as a methyl donor.

Reactions among these elements
1. Ethanolamine + Adenosine triphosphate => O-Phosphoethanolamine + Adenosine diphosphate + Hydrogen Ion; enzyme: Choline/ethanolamine kinase
2. Cytidine triphosphate + O-Phosphoethanolamine => Pyrophosphate + CDP-ethanolamine; enzyme: Ethanolamine-phosphate cytidylyltransferase (PCYT2)
3. CDP-ethanolamine + DG(22:5(4Z,7Z,10Z,13Z,16Z)/16:1(9Z)/0:0) => Cytidine monophosphate + PE(22:5(4Z,7Z,10Z,13Z,16Z)/16:1(9Z)); enzyme: Choline/ethanolaminephosphotransferase
4. S-Adenosylmethionine + PE(22:5(4Z,7Z,10Z,13Z,16Z)/16:1(9Z)) => S-Adenosylhomocysteine + PE-NMe(22:5(4Z,7Z,10Z,13Z,16Z)/16:1(9Z)); enzyme: Phosphatidylethanolamine N-methyltransferase
5. PE-NMe(22:5(4Z,7Z,10Z,13Z,16Z)/16:1(9Z)) + S-Adenosylmethionine => PE-NMe2(22:5(4Z,7Z,10Z,13Z,16Z)/16:1(9Z)) + S-Adenosylhomocysteine; enzyme: Phosphatidylethanolamine N-methyltransferase
6. S-Adenosylmethionine + PE-NMe2(22:5(4Z,7Z,10Z,13Z,16Z)/16:1(9Z)) => S-Adenosylhomocysteine + PC(22:5(4Z,7Z,10Z,13Z,16Z)/16:1(9Z)); enzyme: Phosphatidylethanolamine N-methyltransferase
7. Choline + Adenosine triphosphate => Phosphorylcholine + Adenosine diphosphate; enzyme: Choline/ethanolamine kinase
8. Phosphorylcholine + Cytidine triphosphate + Hydrogen Ion => CDP-Choline + Pyrophosphate; enzyme: Choline-phosphate cytidylyltransferase (PCYT2)
9. CDP-Choline + DG(22:5(4Z,7Z,10Z,13Z,16Z)/16:1(9Z)/0:0) => Cytidine monophosphate + Hydrogen Ion + PC(22:5(4Z,7Z,10Z,13Z,16Z)/16:1(9Z)); enzyme: Choline/ethanolaminephosphotransferase
10. Phosphorylcholine => CDP-Choline; enzyme: Choline-phosphate cytidylyltransferase A (PCYT2)
11. PS(22:5(4Z,7Z,10Z,13Z,16Z)/16:1(9Z)) => PE(22:5(4Z,7Z,10Z,13Z,16Z)/16:1(9Z)) + Carbon dioxide; enzyme: Phosphatidylserine decarboxylase

Proteins
Ethanolamine-phosphate cytidylyltransferase (PCYT2, Q5EA75); Phosphatidylethanolamine N-methyltransferase (PEMT, Q7YRH6); Choline-phosphate cytidylyltransferase; Choline/ethanolamine kinase; Choline/EthanolaminePhosphoTransferase

Genes in the diagram
CHKA, CHPT1

Metabolites
Adenosine diphosphate; Adenosine triphosphate; Carbon dioxide; CDP-Choline; CDP-ethanolamine; Choline; Cytidine monophosphate; Cytidine triphosphate; DG(22:5(4Z,7Z,10Z,13Z,16Z)/16:1(9Z)/0:0); Ethanolamine; Hydrogen Ion; O-Phosphoethanolamine; PC(22:5(4Z,7Z,10Z,13Z,16Z)/16:1(9Z)); PE(22:5(4Z,7Z,10Z,13Z,16Z)/16:1(9Z)); PE-NMe(22:5(4Z,7Z,10Z,13Z,16Z)/16:1(9Z)); PE-NMe2(22:5(4Z,7Z,10Z,13Z,16Z)/16:1(9Z)); Phosphorylcholine; PS(22:5(4Z,7Z,10Z,13Z,16Z)/16:1(9Z)); Pyrophosphate; S-Adenosylhomocysteine; S-Adenosylmethionine

References
PMID 16305752, PMID 19393038, PMID 6859873